Cardiolipin Biosynthesis CL(14:0/a-15:0/22:0/a-25:0) (SMP0221665)

Organism: Homo sapiens
Category: Metabolite Pathway / Metabolic

Summary:
Cardiolipin (CL) is an important component of the inner mitochondrial membrane where it constitutes about 20% of the total lipid composition. It is essential for the optimal function of numerous enzymes that are involved in mitochondrial energy metabolism (Wikipedia). Cardiolipin biosynthesis occurs mainly in the mitochondria, but there also exists an alternative synthesis route for CDP-diacylglycerol that takes place in the endoplasmic reticulum. This second route may supplement this pathway. All membrane-localized enzymes are coloured dark green in the image. First, dihydroxyacetone phosphate (or glycerone phosphate) from glycolysis is used by the cytosolic enzyme glycerol-3-phosphate dehydrogenase [NAD(+)] to synthesize sn-glycerol 3-phosphate. Second, the mitochondrial outer membrane enzyme glycerol-3-phosphate acyltransferase esterifies an acyl-group to the sn-1 position of sn-glycerol 3-phosphate to form 1-acyl-sn-glycerol 3-phosphate (lysophosphatidic acid or LPA). Third, the enzyme 1-acyl-sn-glycerol-3-phosphate acyltransferase converts LPA into phosphatidic acid (PA or 1,2-diacyl-sn-glycerol 3-phosphate) by esterifying an acyl-group to the sn-2 position of the glycerol backbone. PA is then transferred to the inner mitochondrial membrane to continue cardiolipin synthesis. Fourth, magnesium-dependent phosphatidate cytidylyltransferase catalyzes the conversion of PA into CDP-diacylglycerol. Fifth, CDP-diacylglycerol--glycerol-3-phosphate 3-phosphatidyltransferase synthesizes phosphatidylglycerophosphate (PGP). Sixth, phosphatidylglycerophosphatase and protein-tyrosine phosphatase dephosphorylates PGP to form phosphatidylglycerol (PG). Last, cardiolipin synthase catalyzes the synthesis of cardiolipin by transferring a phosphatidyl group from a second CDP-diacylglycerol to PG. It requires a divalent metal cation cofactor.

Reactions among these elements:
1. Dihydroxyacetone phosphate + NADH => Glycerol 3-phosphate + NAD; enzyme: Glycerol-3-phosphate dehydrogenase [NAD(+)], cytoplasmic (GPD1)
2. CDP-DG(14:0/18:1(9Z)) + Glycerol 3-phosphate => PGP(14:0/18:1(9Z)) + Cytidine monophosphate; enzyme: CDP-diacylglycerol--glycerol-3-phosphate 3-phosphatidyltransferase, mitochondrial
3. Tetradecanoyl-CoA  + Glycerol 3-phosphate => Coenzyme A + LysoPA(14:0/0:0); enzyme: Glycerol-3-phosphate acyltransferase (GPAM), glycerol-3-phosphate acyltransferase
4. LysoPA(14:0/0:0) + Oleoyl-CoA => Coenzyme A + PA(14:0/18:1(9Z)); enzyme: 1-Acyl-sn-glycerol-3-phosphate acyltransferase epsilon

Proteins:
Glycerol-3-phosphate dehydrogenase [NAD(+)], cytoplasmic (GPD1, P21695); 1-Acyl-sn-glycerol-3-phosphate acyltransferase epsilon (AGPAT5, Q9NUQ2); Phosphatidate cytidylyltransferase 2 (CDS2, O95674); CDP-diacylglycerol--glycerol-3-phosphate 3-phosphatidyltransferase, mitochondrial (PGS1, Q32NB8); Phosphatidylglycerophosphatase and protein-tyrosine phosphatase 1 (PTPMT1, Q8WUK0); Cardiolipin synthase (CRLS1, Q9UJA2); Glycerol-3-phosphate acyltransferase

Genes in the diagram:
GPAM

Metabolites:
CDP-DG(14:0/18:1(9Z)); Coenzyme A; Cytidine monophosphate; Cytidine triphosphate; Dihydroxyacetone phosphate; Glycerol 3-phosphate; Hydrogen Ion; LysoPA(14:0/0:0); NAD; NADH; Oleoyl-CoA; PA(14:0/18:1(9Z)); PG(16:0/16:0); PGP(14:0/18:1(9Z)); Phosphate; Pyrophosphate; Tetradecanoyl-CoA ; Water

References:
PMID 16678169, PMID 21173190, PMID 22409430, PMID 18238778, PMID 24549054, PMID 7772607, PMID 14702039, PMID 17974005